Fatty acid metabolism in Yarrowia lipolytica CLIB122
Subsystem of blankName (SysBioChalmers/Yarrowia_Multifactor), a genome-scale metabolic model of Yarrowia lipolytica CLIB122. It holds 31 reactions and 15 genes.

reaction | equation | compartment | EC | gene rule | PMID
carnitine O-acetyltransferase | acetyl-CoA + (R)-carnitine <=> coenzyme A + O-acetylcarnitine | cytoplasm | - | YALI0F21197g | -
carnitine O-acetyltransferase | coenzyme A + O-acetylcarnitine <=> acetyl-CoA + (R)-carnitine | mitochondrion | - | YALI0B10340g | -
fatty acid oxidation (C18:2) | 8 NAD + 8 coenzyme A + 6 oxygen + 8 H2O + octadec-9-ynoyl-CoA => 8 H+_p+1 + 8 NADH + 9 acetyl-CoA + 6 hydrogen peroxide | peroxisome | - | YALI0C23859g or YALI0D24750g or YALI0E06567g or YALI0E27654g or YALI0E32835g or (YALI0F10857g and YALI0E18568g and YALI0E15378g and YALI0F22121g) | -
3-hydroxyacyl-CoA dehydrogenase (3-oxotetradecanoyl-CoA) | (R)-3-hydroxytetradecanoyl-CoA + NAD <=> 3-oxotetradecanoyl-CoA + H+_p+1 + NADH | peroxisome | - | YALI0E15378g | -
acetyl-CoA C-acyltransferase (lauroyl-CoA) | 3-oxotetradecanoyl-CoA + coenzyme A => acetyl-CoA + lauroyl-CoA | peroxisome | - | YALI0E18568g | -
carnitine O-acetyltransferase | acetyl-CoA + (R)-carnitine <=> coenzyme A + O-acetylcarnitine | peroxisome | - | YALI0B10340g | -
peroxisomal acyl-CoA thioesterase | lauroyl-CoA + H2O => H+_p+1 + coenzyme A + laurate | peroxisome | - | YALI0F14729g | -
3-hydroxyacyl-CoA dehydrogenase (3-oxodecanoyl-CoA) | NAD + (R)-3-hydroxydecanoyl-CoA <=> H+_p+1 + NADH + 3-oxodecanoyl-CoA | peroxisome | - | YALI0E15378g | -
3-hydroxyacyl-CoA dehydrogenase (3-oxododecanoyl-CoA) | NAD + (R)-3-hydroxylauroyl-CoA <=> H+_p+1 + NADH + 3-oxolauroyl-CoA | peroxisome | - | YALI0E15378g | -
3-hydroxyacyl-CoA dehydrogenase (3-oxohexadecanoyl-CoA) | NAD + (R)-3-hydroxypalmitoyl-CoA <=> H+_p+1 + NADH + 3-oxopalmitoyl-CoA | peroxisome | - | YALI0E15378g | -
3-hydroxyacyl-CoA dehydrogenase (3-oxooctadecanoyl-CoA) | NAD + (R)-3-hydroxyoctadecanoyl-CoA <=> H+_p+1 + NADH + 3-oxooctadecanoyl-CoA | peroxisome | - | YALI0E15378g | -
acetyl-CoA C-acyltransferase (myristoyl-CoA) | coenzyme A + 3-oxopalmitoyl-CoA => acetyl-CoA + myristoyl-CoA | peroxisome | - | YALI0E18568g | -
peroxisomal acyl-CoA thioesterase | myristoyl-CoA + H2O => H+_p+1 + coenzyme A + myristate | peroxisome | - | YALI0F14729g | -
acetyl-CoA C-acyltransferase (decanoyl-CoA) | coenzyme A + 3-oxolauroyl-CoA => acetyl-CoA + decanoyl-CoA | peroxisome | - | YALI0E18568g | -
peroxisomal acyl-CoA thioesterase | decanoyl-CoA + H2O => H+_p+1 + coenzyme A + decanoate | peroxisome | - | YALI0F14729g | -
acetyl-CoA C-acyltransferase (octanoyl-CoA) | coenzyme A + 3-oxodecanoyl-CoA => acetyl-CoA + octanoyl-CoA | peroxisome | - | YALI0E18568g | -
peroxisomal acyl-CoA thioesterase | octanoyl-CoA + H2O => H+_p+1 + coenzyme A + octanoate | peroxisome | - | YALI0F14729g | -
peroxisomal acyl-CoA thioesterase | palmitoyl-CoA + H2O => H+_p+1 + coenzyme A + palmitate | peroxisome | - | YALI0F14729g | -
peroxisomal acyl-CoA thioesterase | stearoyl-CoA + H2O => H+_p+1 + coenzyme A + stearate | peroxisome | - | YALI0F14729g | -
peroxisomal acyl-CoA thioesterase (6:0) | H2O + hexanoyl-CoA => H+_p+1 + coenzyme A + hexanoate | peroxisome | - | YALI0F14729g | -
peroxisomal acyl-CoA thioesterase (16:1) | H2O + palmitoleoyl-CoA => H+_p+1 + coenzyme A + palmitoleate | peroxisome | - | YALI0F14729g | -
peroxisomal acyl-CoA thioesterase (18:1) | H2O + oleoyl-CoA => H+_p+1 + coenzyme A + oleate | peroxisome | - | YALI0F14729g | -
2-enoyl-CoA hydratase (3-hydroxydecanoyl-CoA) | trans-dec-2-enoyl-CoA + H2O => (R)-3-hydroxydecanoyl-CoA | peroxisome | - | YALI0E15378g | -
2-enoyl-CoA hydratase (3-hydroxydodecanoyl-CoA) | trans-dodec-2-enoyl-CoA + H2O => (R)-3-hydroxylauroyl-CoA | peroxisome | - | YALI0E15378g | -
2-enoyl-CoA hydratase (3-hydroxytetradecanoyl-CoA) | trans-tetradec-2-enoyl-CoA + H2O => (R)-3-hydroxytetradecanoyl-CoA | peroxisome | - | YALI0E15378g | -
2-enoyl-CoA hydratase (3-hydroxyhexadecanoyl-CoA) | hexadec-2-enoyl-CoA + H2O => (R)-3-hydroxypalmitoyl-CoA | peroxisome | - | YALI0E15378g | -
2-enoyl-CoA hydratase (3-hydroxyoctadecanoyl-CoA) | trans-octadec-2-enoyl-CoA + H2O => (R)-3-hydroxyoctadecanoyl-CoA | peroxisome | - | YALI0E15378g | -
2-enoyl-CoA hydratase (3-hydroxyhexacosanoyl-CoA) | trans-hexacos-2-enoyl-CoA + H2O => (R)-3-hydroxyhexacosanoyl-CoA | peroxisome | - | YALI0E15378g | -
peroxisomal acyl-CoA thioesterase (18:2) | H2O + linoleoyl-CoA => H+_p+1 + coenzyme A + linoleate | peroxisome | - | YALI0E16016g | -
peroxisomal acyl-CoA thioesterase (4:0) | H2O + butanoyl-CoA => H+_p+1 + coenzyme A + butyrate | peroxisome | - | YALI0F14729g | -
fatty-acid--CoA ligase (butyrate) | coenzyme A + ATP + butyrate => AMP + diphosphate + butanoyl-CoA | peroxisome | - | YALI0D19184g and YALI0B09361g | -